One subsystem of reduced_model_S24 (LewisLabUCSD/iCHO3K), a genome-scale metabolic model of an organism or community that the file does not name: 20 reactions and 24 genes.

1. 2-Aminoacrylate hydrolysis, EC 4.3.1.17
   h2o + 2-aminoacrylate -> ammonium + pyruvate  (cytosol)
   Genes: Sds or Sdsl

2. L-Serine:pyruvate aminotransferase Glycine, serine and threonine metabolism EC:2.6.1.51
   pyruvate + l-serine -> l-alanine + hydroxypyruvate  (cytosol)
   Genes: Agxt

3. Aldose reductase, EC 1.2.1.19, 1.2.1.23, 1.2.1.49
   h2o + nicotinamide adenine dinucleotide phosphate + methylglyoxal -> 2 proton + nicotinamide adenine dinucleotide phosphate - reduced + pyruvate  (cytosol)
   Genes: Akr1b1

4. p-cumic alcohol:NAD+ oxidoreductase Glycine, serine and threonine metabolism EC:1.2.1.8
   h2o + nicotinamide adenine dinucleotide + betaine aldehyde <-> 2 proton + nicotinamide adenine dinucleotide - reduced + glycine betaine  (cytosol)
   Genes: Aldh7a1 or Aldh9a1

5. p-Cumic alcohol:NADP+ oxidoreductase Glycine, serine and threonine metabolism EC:1.2.1.8
   h2o + nicotinamide adenine dinucleotide phosphate + betaine aldehyde <-> 2 proton + nicotinamide adenine dinucleotide phosphate - reduced + glycine betaine  (cytosol)
   Genes: Aldh7a1

6. choline dehydrogenase (FAD acceptor), mitochondrial, EC 1.1.99.1
   flavin adenine dinucleotide oxidized + choline c5h14no -> flavin adenine dinucleotide reduced + betaine aldehyde  (mitochondrion)
   Genes: Chdh

7. betaine-aldehyde dehydrogenase, mitochondrial, EC 1.2.1.8
   h2o + nicotinamide adenine dinucleotide + betaine aldehyde -> 2 proton + nicotinamide adenine dinucleotide - reduced + glycine betaine  (mitochondrion)
   Genes: Aldh7a1

8. glycine hydroxymethyltransferase, reversible, mitochondrial, EC 2.1.2.1
   5,6,7,8-tetrahydrofolate + l-serine <-> glycine + h2o + 5,10-methylenetetrahydrofolate  (mitochondrion)
   Genes: Shmt2 or Shmt1

9. 5-aminolevulinate synthase, EC 2.3.1.37
   glycine + proton + succinyl-coa -> coenzyme a + co2 + 5-amino-4-oxopentanoate  (mitochondrion)
   Genes: Alas2 or Alas1

10. glycine-cleavage complex (lipoylprotein), mitochondrial, EC 1.4.4.2
   glycine + proton + lipoylprotein s2x <-> co2 + s aminomethyldihydrolipoylprotein ch6ns2x  (mitochondrion)
   Genes: Gldc and (Gcsh or LOC100756550)

11. glycine-cleavage complex (lipoylprotein) irreversible, mitochondrial, EC 2.1.2.10
   5,6,7,8-tetrahydrofolate + s aminomethyldihydrolipoylprotein ch6ns2x -> ammonium + 5,10-methylenetetrahydrofolate + dihydrolipolprotein h2s2x  (mitochondrion)
   Genes: Amt and (Gcsh or LOC100756550)

12. glycine-cleavage complex (lipoylprotein), mitochondrial, EC 1.8.1.4
   nicotinamide adenine dinucleotide + dihydrolipolprotein h2s2x <-> proton + nicotinamide adenine dinucleotide - reduced + lipoylprotein s2x  (mitochondrion)
   Genes: Dld or LOC100774281

13. Glycolate:Oxygen 2-Oxidoreductase
   o2 + glycolate c2h3o3 -> hydrogen peroxide + glyoxylate  (cytosol)
   Genes: Hao1 or Hao2

14. phosphoglycerate dehydrogenase, EC 1.1.1.95
   nicotinamide adenine dinucleotide + 3-phospho-d-glycerate -> proton + nicotinamide adenine dinucleotide - reduced + 3-phosphohydroxypyruvate  (cytosol)
   Genes: Phgdh

15. phosphoserine transaminase, EC 2.6.1.52
   l-glutamate(1-) + 3-phosphohydroxypyruvate -> 2-oxoglutarate + o-phospho-l-serine  (cytosol)
   Genes: Psat1

16. phosphoserine phosphatase (L-serine), EC 3.1.3.3
   h2o + o-phospho-l-serine -> phosphate + l-serine  (cytosol)
   Genes: Psph

17. serine racemase, EC 5.1.1.10, 5.1.1.18
   l-serine <-> d-serine  (cytosol)
   Genes: Srr

18. L-threonine deaminase, EC 4.3.1.19
   l-threonine -> ammonium + 2-oxobutanoate  (cytosol)
   Genes: Sds or Sdsl

19. serine-pyruvate aminotransferase
   pyruvate + l-serine -> l-alanine + hydroxypyruvate  (mitochondrion)
   Genes: Agxt2

20. dihydrolipoamide dehydrogenase, EC 1.8.1, 1.8.1.4
   nicotinamide adenine dinucleotide + dihydrolipoamide c8h17nos2 <-> proton + nicotinamide adenine dinucleotide - reduced + lipoamide c8h15nos2  (mitochondrion)
   Genes: Dld and (Gcsh or LOC100756550)

Subsystem: GLYCINE, SERINE, ALANINE AND THREONINE METABOLISM